GCA_001729785.1 (dienerlab/2026_strain_course): long chain fatty acid ester synthesis (engineered)
Organism: an organism or community that the file does not name
37 reactions and 8 genes.

reaction | equation | compartment | EC | gene rule | PMID
rxn00011_c0: pyruvate:thiamin diphosphate acetaldehydetransferase (decarboxylating) | H+ + Pyruvate + TPP => CO2 + 2-Hydroxyethyl-ThPP | cytosol | 2.2.1.6 | (CP017183_1_1095 or CP017183_1_1407 or CP017183_1_34 or CP017183_1_4167 or CP017183_1_692) and CP017183_1_693 | -
rxn00544_c0: rxn00544 | TPP + Acetaldehyde <=> 2-Hydroxyethyl-ThPP | cytosol | 4.1.1.1 | CP017183_1_3031 | -
rxn00168_c0: pyruvate carboxy-lyase (acetaldehyde-forming) | H+ + Pyruvate => CO2 + Acetaldehyde | cytosol | 4.1.1.1 | CP017183_1_3031 | -
rxn00873_c0: Butanoate:CoA ligase (AMP-forming) | ATP + CoA + Butyrate => PPi + H+ + AMP + Butyryl-CoA | cytosol | 6.2.1.2, 6.2.1.3 | CP017183_1_2543 | -
rxn00947_c0: Palmitate:CoA ligase (AMP-forming) | ATP + CoA + Palmitate => PPi + H+ + AMP + Palmitoyl-CoA | cytosol | 6.2.1.2, 6.2.1.3 | CP017183_1_2543 | -
rxn05247_c0: FACOAL140(ISO) | ATP + CoA + fa1 => PPi + AMP + fa1coa | cytosol | 6.2.1.2, 6.2.1.3 | CP017183_1_2543 | -
rxn05248_c0: FACOAL150(anteiso) | ATP + CoA + fa4 => PPi + AMP + fa4coa | cytosol | 6.2.1.2, 6.2.1.3 | CP017183_1_2543 | -
rxn05249_c0: FACOAL150(ISO) | ATP + CoA + fa3 => PPi + AMP + fa3coa | cytosol | 6.2.1.2, 6.2.1.3 | CP017183_1_2543 | -
rxn05250_c0: FACOAL160(ISO) | ATP + CoA + fa6 => PPi + AMP + fa6coa | cytosol | 6.2.1.2, 6.2.1.3 | CP017183_1_2543 | -
rxn05251_c0: FACOAL170(anteiso) | ATP + CoA + fa12 => PPi + AMP + fa12coa | cytosol | 6.2.1.2, 6.2.1.3 | CP017183_1_2543 | -
rxn05252_c0: FACOAL170(ISO) | ATP + CoA + fa11 => PPi + AMP + fa11coa | cytosol | 6.2.1.2, 6.2.1.3 | CP017183_1_2543 | -
rxn05736_c0: acyl-coenzyme A ligase | ATP + CoA + Myristic acid => PPi + H+ + AMP + Myristoyl-CoA | cytosol | 6.2.1.2, 6.2.1.3 | CP017183_1_2543 | -
rxn08448_c0: fatty-acid-CoA ligase (decanoate transport via vectoral Co-A coupling) | ATP [cytosol] + CoA [cytosol] + H+ [extracellular space] + Decanoate [extracellular space] => PPi [cytosol] + 2 H+ [cytosol] + AMP [cytosol] + Decanoyl-CoA [cytosol] | several | 6.2.1.2, 6.2.1.3 | CP017183_1_2543 | -
rxn08449_c0: fatty-acid-CoA ligase (dodecanoate transport via vectoral Co-A coupling) | ATP [cytosol] + CoA [cytosol] + H+ [extracellular space] + ddca [extracellular space] => PPi [cytosol] + 2 H+ [cytosol] + AMP [cytosol] + Lauroyl-CoA [cytosol] | several | 6.2.1.2, 6.2.1.3 | CP017183_1_2543 | -
rxn08450_c0: fatty-acid-CoA ligase (tetradecanoate transport via vectoral Co-A coupling) | ATP [cytosol] + CoA [cytosol] + H+ [extracellular space] + Myristic acid [extracellular space] => PPi [cytosol] + 2 H+ [cytosol] + AMP [cytosol] + Myristoyl-CoA [cytosol] | several | 6.2.1.2, 6.2.1.3 | CP017183_1_2543 | -
rxn08451_c0: fatty-acid-CoA ligase (tetradecenoate transport via vectoral Co-A coupling) | ATP [cytosol] + CoA [cytosol] + H+ [extracellular space] + tetradecenoate [extracellular space] => PPi [cytosol] + H+ [cytosol] + AMP [cytosol] + Tetradecenoyl-CoA [cytosol] | several | 6.2.1.2, 6.2.1.3 | CP017183_1_2543 | -
rxn08452_c0: fatty-acid-CoA ligase (hexadecanoate transport via vectoral Co-A coupling) | ATP [cytosol] + CoA [cytosol] + H+ [extracellular space] + Palmitate [extracellular space] => PPi [cytosol] + 2 H+ [cytosol] + AMP [cytosol] + Palmitoyl-CoA [cytosol] | several | 6.2.1.2, 6.2.1.3 | CP017183_1_2543 | -
rxn08453_c0: fatty-acid-CoA ligase (hexadecenoate transport via vectoral Co-A coupling) | ATP [cytosol] + CoA [cytosol] + H+ [extracellular space] + hexadecenoate [extracellular space] => PPi [cytosol] + H+ [cytosol] + AMP [cytosol] + Hexadecenoyl-CoA [cytosol] | several | 6.2.1.2, 6.2.1.3 | CP017183_1_2543 | -
rxn08454_c0: fatty-acid-CoA ligase (octadecanoate transport via vectoral Co-A coupling) | ATP [cytosol] + CoA [cytosol] + H+ [extracellular space] + ocdca [extracellular space] => PPi [cytosol] + 2 H+ [cytosol] + AMP [cytosol] + strcoa [cytosol] | several | 6.2.1.2, 6.2.1.3 | CP017183_1_2543 | -
rxn08455_c0: fatty-acid-CoA ligase (octadecenoate transport via vectoral Co-A coupling) | ATP [cytosol] + CoA [cytosol] + H+ [extracellular space] + octadecenoate [extracellular space] => PPi [cytosol] + H+ [cytosol] + AMP [cytosol] + Octadecenoyl-CoA [cytosol] | several | 6.2.1.2, 6.2.1.3 | CP017183_1_2543 | -
rxn08456_c0: fatty-acid-CoA ligase (hexanoate transport via vectoral Co-A coupling) | ATP [cytosol] + CoA [cytosol] + H+ [extracellular space] + Hexanoate [extracellular space] => PPi [cytosol] + 2 H+ [cytosol] + AMP [cytosol] + Hexanoyl-CoA [cytosol] | several | 6.2.1.2, 6.2.1.3 | CP017183_1_2543 | -
rxn08457_c0: fatty-acid-CoA ligase (octanoate transport via vectoral Co-A coupling) | ATP [cytosol] + CoA [cytosol] + H+ [extracellular space] + octanoate [extracellular space] => PPi [cytosol] + 2 H+ [cytosol] + AMP [cytosol] + Octanoyl-CoA [cytosol] | several | 6.2.1.2, 6.2.1.3 | CP017183_1_2543 | -
rxn09444_c0: octanoyl-CoA ligase | ATP + CoA + octanoate => PPi + H+ + AMP + Octanoyl-CoA | cytosol | 6.2.1.2, 6.2.1.3 | CP017183_1_2543 | -
rxn09447_c0: fatty-acid--CoA ligase (octadecynoate) | ATP + CoA + octadecynoate => PPi + AMP + Octadecynoyl-CoA | cytosol | 6.2.1.2, 6.2.1.3 | CP017183_1_2543 | -
rxn09449_c0: acyl-coenzyme A ligase | ATP + CoA + ocdca => PPi + H+ + AMP + strcoa | cytosol | 6.2.1.2, 6.2.1.3 | CP017183_1_2543 | -
rxn09452_c0: acyl-coenzyme A ligase | ATP + CoA + ddca => PPi + H+ + AMP + Lauroyl-CoA | cytosol | 6.2.1.2, 6.2.1.3 | CP017183_1_2543 | -
rxn09453_c0: fatty-acid--CoA ligase (decanoate), peroxisomal | ATP + CoA + Decanoate => PPi + H+ + AMP + Decanoyl-CoA | cytosol | 6.2.1.2, 6.2.1.3 | CP017183_1_2543 | -
rxn10019_c0: fatty-acid--CoA ligase (Iso-C16:1) | ATP + CoA + Fatty acid (Iso-C16:1) <=> PPi + H+ + AMP + Iso-C16:1 CoA | cytosol | 6.2.1.2, 6.2.1.3 | CP017183_1_2543 | -
rxn10020_c0: fatty-acid--CoA ligase (anteiso-C17:1) | ATP + CoA + Fatty acid (Anteiso-C17:1) <=> PPi + H+ + AMP + Anteiso-C17:1 CoA | cytosol | 6.2.1.2, 6.2.1.3 | CP017183_1_2543 | -
rxn10021_c0: fatty-acid--CoA ligase (Iso-C17:1) | ATP + CoA + Fatty acid (Iso-C17:1) <=> PPi + H+ + AMP + Iso-C17:1 CoA | cytosol | 6.2.1.2, 6.2.1.3 | CP017183_1_2543 | -
rxn10404_c0: fatty-acid--CoA ligase (Iso-C14:0) | ATP + CoA + fa1 => PPi + AMP + Iso-C14:0 CoA | cytosol | 6.2.1.2, 6.2.1.3 | CP017183_1_2543 | -
rxn10405_c0: fatty-acid--CoA ligase (anteiso-C15:0) | ATP + CoA + fa4 => PPi + AMP + Anteiso-C15:0 CoA | cytosol | 6.2.1.2, 6.2.1.3 | CP017183_1_2543 | -
rxn10406_c0: fatty-acid--CoA ligase (Iso-C15:0) | ATP + CoA + fa3 => PPi + AMP + Iso-C15:0 CoA | cytosol | 6.2.1.2, 6.2.1.3 | CP017183_1_2543 | -
rxn10407_c0: fatty-acid--CoA ligase (Iso-C16:0) | ATP + CoA + fa6 => PPi + AMP + Iso-C16:0 CoA | cytosol | 6.2.1.2, 6.2.1.3 | CP017183_1_2543 | -
rxn10409_c0: fatty-acid--CoA ligase (Iso-C17:0) | ATP + CoA + fa11 => PPi + AMP + Iso-C17:0 CoA | cytosol | 6.2.1.2, 6.2.1.3 | CP017183_1_2543 | -
rxn12282_c0: acyl coa transferase (c18:1(c9)) | ATP + CoA + Oleate => PPi + H+ + AMP + cis-octadec-9-enoyl-coa | cytosol | 6.2.1.2, 6.2.1.3 | CP017183_1_2543 | -
rxn13209_c0: 4-Methyl-2-oxopentanoate decarboxylase | H+ + 4MOP => CO2 + 3-Methylbutanal | cytosol | 4.1.1.72 | CP017183_1_3031 | -

Genes: CP017183_1_1095, CP017183_1_1407, CP017183_1_34, CP017183_1_4167, CP017183_1_692, CP017183_1_693, CP017183_1_3031, CP017183_1_2543